# Metabolic pathways - Candidatus Methylopumilus universalis (part 1 of 3)
KEGG pathway muv01100
Organism: Candidatus Methylopumilus universalis (Prokaryotes > Bacteria > Betaproteobacteria > Methylopumilus)
The steps and any description are KEGG's general ones. This genome's genes are matched to them by orthology.
Only part of this genome's gene assignments is listed here.
Class: Pathway map

## Fatty acid biosynthesis, elongation (module M00083, complete in this genome)
1) Acetyl-[acyl-carrier protein] + Malonyl-[acyl-carrier protein] <=> Acetoacetyl-[acp]. Acetyl-[acyl-carrier protein] + Malonyl-[acyl-carrier protein] <=> Acetoacetyl-[acp] + CO2 + Acyl-carrier protein (R04355, EC 2.3.1.179, 2.3.1.41). Catalysed by 3-oxoacyl-[acyl-carrier-protein] synthase I: fabB (FIT94_02765); 3-oxoacyl-[acyl-carrier-protein] synthase II: fabF (FIT94_03515).
2) Acetoacetyl-[acp] <=> (3R)-3-Hydroxybutanoyl-[acyl-carrier protein]. (3R)-3-Hydroxybutanoyl-[acyl-carrier protein] + NADP+ <=> Acetoacetyl-[acp] + NADPH + H+ (R04533, EC 1.1.1.100). Catalysed by 3-oxoacyl-[acyl-carrier protein] reductase: fabG (FIT94_03505).
3) (3R)-3-Hydroxybutanoyl-[acyl-carrier protein] <=> But-2-enoyl-[acyl-carrier protein]. (3R)-3-Hydroxybutanoyl-[acyl-carrier protein] <=> But-2-enoyl-[acyl-carrier protein] + H2O (R04428, EC 4.2.1.59). Catalysed by 3-hydroxyacyl-[acyl-carrier protein] dehydratase / trans-2-decenoyl-[acyl-carrier protein] isomerase: fabA (FIT94_02760); 3-hydroxyacyl-[acyl-carrier-protein] dehydratase: fabZ (FIT94_03440).
4) But-2-enoyl-[acyl-carrier protein] <=> Butyryl-[acp]. Reaction R04429 or R04430.
5) Butyryl-[acp] + Malonyl-[acyl-carrier protein] <=> 3-Oxohexanoyl-[acp]. Butyryl-[acp] + Malonyl-[acyl-carrier protein] <=> 3-Oxohexanoyl-[acp] + CO2 + Acyl-carrier protein (R04952, EC 2.3.1.179, 2.3.1.41). Catalysed by 3-oxoacyl-[acyl-carrier-protein] synthase I: fabB; 3-oxoacyl-[acyl-carrier-protein] synthase II: fabF.
6) 3-Oxohexanoyl-[acp] <=> (3R)-3-Hydroxyhexanoyl-[acyl-carrier protein]. (3R)-3-Hydroxyhexanoyl-[acyl-carrier protein] + NADP+ <=> 3-Oxohexanoyl-[acp] + NADPH + H+ (R04953, EC 1.1.1.100). Catalysed by 3-oxoacyl-[acyl-carrier protein] reductase: fabG.
7) (3R)-3-Hydroxyhexanoyl-[acyl-carrier protein] <=> trans-Hex-2-enoyl-[acp]. (3R)-3-Hydroxyhexanoyl-[acyl-carrier protein] <=> trans-Hex-2-enoyl-[acp] + H2O (R04954, EC 4.2.1.59). Catalysed by 3-hydroxyacyl-[acyl-carrier protein] dehydratase / trans-2-decenoyl-[acyl-carrier protein] isomerase: fabA; 3-hydroxyacyl-[acyl-carrier-protein] dehydratase: fabZ.
8) trans-Hex-2-enoyl-[acp] <=> Hexanoyl-[acp]. Reaction R04955 or R04956.
9) Hexanoyl-[acp] + Malonyl-[acyl-carrier protein] <=> 3-Oxooctanoyl-[acp]. Hexanoyl-[acp] + Malonyl-[acyl-carrier protein] <=> 3-Oxooctanoyl-[acp] + CO2 + Acyl-carrier protein (R04957, EC 2.3.1.179, 2.3.1.41). Catalysed by 3-oxoacyl-[acyl-carrier-protein] synthase I: fabB; 3-oxoacyl-[acyl-carrier-protein] synthase II: fabF.
10) 3-Oxooctanoyl-[acp] <=> (3R)-3-Hydroxyoctanoyl-[acyl-carrier protein]. (3R)-3-Hydroxyoctanoyl-[acyl-carrier protein] + NADP+ <=> 3-Oxooctanoyl-[acp] + NADPH + H+ (R04536, EC 1.1.1.100). Catalysed by 3-oxoacyl-[acyl-carrier protein] reductase: fabG.
11) (3R)-3-Hydroxyoctanoyl-[acyl-carrier protein] <=> trans-Oct-2-enoyl-[acp]. (3R)-3-Hydroxyoctanoyl-[acyl-carrier protein] <=> trans-Oct-2-enoyl-[acp] + H2O (R04537, EC 4.2.1.59). Catalysed by 3-hydroxyacyl-[acyl-carrier protein] dehydratase / trans-2-decenoyl-[acyl-carrier protein] isomerase: fabA; 3-hydroxyacyl-[acyl-carrier-protein] dehydratase: fabZ.
12) trans-Oct-2-enoyl-[acp] <=> Octanoyl-[acp]. Reaction R04958 or R04959.
13) Octanoyl-[acp] + Malonyl-[acyl-carrier protein] <=> 3-Oxodecanoyl-[acp]. Octanoyl-[acp] + Malonyl-[acyl-carrier protein] <=> 3-Oxodecanoyl-[acp] + CO2 + Acyl-carrier protein (R04960, EC 2.3.1.179, 2.3.1.41). Catalysed by 3-oxoacyl-[acyl-carrier-protein] synthase I: fabB; 3-oxoacyl-[acyl-carrier-protein] synthase II: fabF.
14) 3-Oxodecanoyl-[acp] <=> (3R)-3-Hydroxydecanoyl-[acyl-carrier protein]. (3R)-3-Hydroxydecanoyl-[acyl-carrier protein] + NADP+ <=> 3-Oxodecanoyl-[acp] + NADPH (R04534, EC 1.1.1.100). Catalysed by 3-oxoacyl-[acyl-carrier protein] reductase: fabG.
15) (3R)-3-Hydroxydecanoyl-[acyl-carrier protein] <=> trans-Dec-2-enoyl-[acp]. (3R)-3-Hydroxydecanoyl-[acyl-carrier protein] <=> trans-Dec-2-enoyl-[acp] + H2O (R04535, EC 4.2.1.59). Catalysed by 3-hydroxyacyl-[acyl-carrier protein] dehydratase / trans-2-decenoyl-[acyl-carrier protein] isomerase: fabA; 3-hydroxyacyl-[acyl-carrier-protein] dehydratase: fabZ.
16) trans-Dec-2-enoyl-[acp] <=> Decanoyl-[acp]. Reaction R04961 or R04962.
17) Decanoyl-[acp] + Malonyl-[acyl-carrier protein] <=> 3-Oxododecanoyl-[acp]. Decanoyl-[acp] + Malonyl-[acyl-carrier protein] <=> 3-Oxododecanoyl-[acp] + CO2 + Acyl-carrier protein (R04963, EC 2.3.1.179, 2.3.1.41). Catalysed by 3-oxoacyl-[acyl-carrier-protein] synthase I: fabB; 3-oxoacyl-[acyl-carrier-protein] synthase II: fabF.
18) 3-Oxododecanoyl-[acp] <=> (3R)-3-Hydroxydodecanoyl-[acyl-carrier protein]. (3R)-3-Hydroxydodecanoyl-[acyl-carrier protein] + NADP+ <=> 3-Oxododecanoyl-[acp] + NADPH + H+ (R04964, EC 1.1.1.100). Catalysed by 3-oxoacyl-[acyl-carrier protein] reductase: fabG.
19) (3R)-3-Hydroxydodecanoyl-[acyl-carrier protein] <=> trans-Dodec-2-enoyl-[acp]. (3R)-3-Hydroxydodecanoyl-[acyl-carrier protein] <=> trans-Dodec-2-enoyl-[acp] + H2O (R04965, EC 4.2.1.59). Catalysed by 3-hydroxyacyl-[acyl-carrier protein] dehydratase / trans-2-decenoyl-[acyl-carrier protein] isomerase: fabA; 3-hydroxyacyl-[acyl-carrier-protein] dehydratase: fabZ.
20) trans-Dodec-2-enoyl-[acp] <=> Dodecanoyl-[acyl-carrier protein]. Reaction R04724 or R04725.
21) Dodecanoyl-[acyl-carrier protein] + Malonyl-[acyl-carrier protein] <=> 3-Oxotetradecanoyl-[acp]. Dodecanoyl-[acyl-carrier protein] + Malonyl-[acyl-carrier protein] <=> 3-Oxotetradecanoyl-[acp] + CO2 + Acyl-carrier protein (R04726, EC 2.3.1.179, 2.3.1.41). Catalysed by 3-oxoacyl-[acyl-carrier-protein] synthase I: fabB; 3-oxoacyl-[acyl-carrier-protein] synthase II: fabF.
22) 3-Oxotetradecanoyl-[acp] <=> (3R)-3-Hydroxytetradecanoyl-[acyl-carrier protein]. (3R)-3-Hydroxytetradecanoyl-[acyl-carrier protein] + NADP+ <=> 3-Oxotetradecanoyl-[acp] + NADPH + H+ (R04566, EC 1.1.1.100). Catalysed by 3-oxoacyl-[acyl-carrier protein] reductase: fabG.
23) (3R)-3-Hydroxytetradecanoyl-[acyl-carrier protein] <=> trans-Tetradec-2-enoyl-[acp]. (3R)-3-Hydroxytetradecanoyl-[acyl-carrier protein] <=> trans-Tetradec-2-enoyl-[acp] + H2O (R04568, EC 4.2.1.59). Catalysed by 3-hydroxyacyl-[acyl-carrier protein] dehydratase / trans-2-decenoyl-[acyl-carrier protein] isomerase: fabA; 3-hydroxyacyl-[acyl-carrier-protein] dehydratase: fabZ.
24) trans-Tetradec-2-enoyl-[acp] <=> Tetradecanoyl-[acp]. Reaction R04966 or R04967.
25) Tetradecanoyl-[acp] + Malonyl-[acyl-carrier protein] <=> 3-Oxohexadecanoyl-[acp]. Tetradecanoyl-[acp] + Malonyl-[acyl-carrier protein] <=> 3-Oxohexadecanoyl-[acp] + CO2 + Acyl-carrier protein (R04968, EC 2.3.1.179, 2.3.1.41). Catalysed by 3-oxoacyl-[acyl-carrier-protein] synthase I: fabB; 3-oxoacyl-[acyl-carrier-protein] synthase II: fabF.
26) 3-Oxohexadecanoyl-[acp] <=> (3R)-3-Hydroxypalmitoyl-[acyl-carrier protein]. (3R)-3-Hydroxypalmitoyl-[acyl-carrier protein] + NADP+ <=> 3-Oxohexadecanoyl-[acp] + NADPH + H+ (R04543, EC 1.1.1.100). Catalysed by 3-oxoacyl-[acyl-carrier protein] reductase: fabG.
27) (3R)-3-Hydroxypalmitoyl-[acyl-carrier protein] <=> trans-Hexadec-2-enoyl-[acp]. (3R)-3-Hydroxypalmitoyl-[acyl-carrier protein] <=> trans-Hexadec-2-enoyl-[acp] + H2O (R04544, EC 4.2.1.59). Catalysed by 3-hydroxyacyl-[acyl-carrier protein] dehydratase / trans-2-decenoyl-[acyl-carrier protein] isomerase: fabA; 3-hydroxyacyl-[acyl-carrier-protein] dehydratase: fabZ.
28) trans-Hexadec-2-enoyl-[acp] <=> Hexadecanoyl-[acp]. Reaction R04969 or R04970.

## De novo purine biosynthesis, PRPP + glutamine => IMP (module M00048, complete in this genome)
1) 5-Phospho-alpha-D-ribose 1-diphosphate + L-Glutamine <=> 5-Phosphoribosylamine. 5-Phosphoribosylamine + Diphosphate + L-Glutamate <=> L-Glutamine + 5-Phospho-alpha-D-ribose 1-diphosphate + H2O (R01072, EC 2.4.2.14). Catalysed by amidophosphoribosyltransferase: purF (FIT94_03130).
2) 5-Phosphoribosylamine <=> 5'-Phosphoribosylglycinamide. ATP + 5-Phosphoribosylamine + Glycine <=> ADP + Orthophosphate + 5'-Phosphoribosylglycinamide (R04144, EC 6.3.4.13). Catalysed by phosphoribosylamine---glycine ligase: purD (FIT94_01190).
3) 5'-Phosphoribosylglycinamide <=> 5'-Phosphoribosyl-N-formylglycinamide. Formate + ATP + 5'-Phosphoribosylglycinamide <=> ADP + Orthophosphate + 5'-Phosphoribosyl-N-formylglycinamide (R06974, EC 6.3.1.21). Catalysed by phosphoribosylglycinamide formyltransferase 2: purT (FIT94_04285).
4) 5'-Phosphoribosyl-N-formylglycinamide <=> 2-(Formamido)-N1-(5'-phosphoribosyl)acetamidine. ATP + 5'-Phosphoribosyl-N-formylglycinamide + L-Glutamine + H2O <=> ADP + Orthophosphate + 2-(Formamido)-N1-(5'-phosphoribosyl)acetamidine + L-Glutamate (R04463, EC 6.3.5.3). Catalysed by phosphoribosylformylglycinamidine synthase: purL (FIT94_01995).
5) 2-(Formamido)-N1-(5'-phosphoribosyl)acetamidine <=> Aminoimidazole ribotide. ATP + 2-(Formamido)-N1-(5'-phosphoribosyl)acetamidine <=> ADP + Orthophosphate + Aminoimidazole ribotide (R04208, EC 6.3.3.1). Catalysed by phosphoribosylformylglycinamidine cyclo-ligase: purM (FIT94_00640).
6) Aminoimidazole ribotide <=> 5-Carboxyamino-1-(5-phospho-D-ribosyl)imidazole. Reaction R07404.
7) 5-Carboxyamino-1-(5-phospho-D-ribosyl)imidazole <=> 1-(5-Phospho-D-ribosyl)-5-amino-4-imidazolecarboxylate (R07405, EC 5.4.99.18). Catalysed by 5-(carboxyamino)imidazole ribonucleotide mutase: purE (FIT94_01555).
8) 1-(5-Phospho-D-ribosyl)-5-amino-4-imidazolecarboxylate <=> 1-(5'-Phosphoribosyl)-5-amino-4-(N-succinocarboxamide)-imidazole. ATP + 1-(5-Phospho-D-ribosyl)-5-amino-4-imidazolecarboxylate + L-Aspartate <=> ADP + Orthophosphate + 1-(5'-Phosphoribosyl)-5-amino-4-(N-succinocarboxamide)-imidazole (R04591, EC 6.3.2.6). Catalysed by phosphoribosylaminoimidazole-succinocarboxamide synthase: FIT94_05360.
9) 1-(5'-Phosphoribosyl)-5-amino-4-(N-succinocarboxamide)-imidazole <=> 1-(5'-Phosphoribosyl)-5-amino-4-imidazolecarboxamide. 1-(5'-Phosphoribosyl)-5-amino-4-(N-succinocarboxamide)-imidazole <=> Fumarate + 1-(5'-Phosphoribosyl)-5-amino-4-imidazolecarboxamide (R04559, EC 4.3.2.2). Catalysed by adenylosuccinate lyase: purB (FIT94_02175).
10) 1-(5'-Phosphoribosyl)-5-amino-4-imidazolecarboxamide <=> 1-(5'-Phosphoribosyl)-5-formamido-4-imidazolecarboxamide. 10-Formyltetrahydrofolate + 1-(5'-Phosphoribosyl)-5-amino-4-imidazolecarboxamide <=> Tetrahydrofolate + 1-(5'-Phosphoribosyl)-5-formamido-4-imidazolecarboxamide (R04560, EC 2.1.2.3). Catalysed by phosphoribosylaminoimidazolecarboxamide formyltransferase / IMP cyclohydrolase: purH (FIT94_01195).
11) 1-(5'-Phosphoribosyl)-5-formamido-4-imidazolecarboxamide <=> IMP. IMP + H2O <=> 1-(5'-Phosphoribosyl)-5-formamido-4-imidazolecarboxamide (R01127, EC 3.5.4.10). Catalysed by phosphoribosylaminoimidazolecarboxamide formyltransferase / IMP cyclohydrolase: purH.

## Valine/isoleucine biosynthesis, pyruvate => valine / 2-oxobutanoate => isoleucine (module M00019, complete in this genome)
1) Pyruvate <=> (S)-2-Acetolactate. (S)-2-Acetolactate + CO2 <=> 2 Pyruvate (R00226, EC 2.2.1.6). Catalysed by acetolactate synthase I/II/III large subunit: FIT94_01845; acetolactate synthase I/III small subunit: ilvN (FIT94_01840).
2) (S)-2-Acetolactate <=> 3-Hydroxy-3-methyl-2-oxobutanoic acid (R05071, EC 1.1.1.86). Catalysed by ketol-acid reductoisomerase: ilvC (FIT94_01835).
3) 3-Hydroxy-3-methyl-2-oxobutanoic acid => (R)-2,3-Dihydroxy-3-methylbutanoate. (R)-2,3-Dihydroxy-3-methylbutanoate + NADP+ <=> 3-Hydroxy-3-methyl-2-oxobutanoic acid + NADPH + H+ (R04440, EC 1.1.1.86). Catalysed by ketol-acid reductoisomerase: ilvC.
- Alternative to steps 2-3: (S)-2-Acetolactate => (R)-2,3-Dihydroxy-3-methylbutanoate. (R)-2,3-Dihydroxy-3-methylbutanoate + NADP+ <=> (S)-2-Acetolactate + NADPH + H+ (R04439, EC 1.1.1.86). Catalysed by ketol-acid reductoisomerase: ilvC.
4) (R)-2,3-Dihydroxy-3-methylbutanoate <=> 3-Methyl-2-oxobutanoic acid. (R)-2,3-Dihydroxy-3-methylbutanoate <=> 3-Methyl-2-oxobutanoic acid + H2O (R04441, EC 4.2.1.9). Catalysed by dihydroxy-acid dehydratase: ilvD (FIT94_01160).
5) 3-Methyl-2-oxobutanoic acid <=> L-Valine. Reaction R01214.
6) New starting compound: 2-Oxobutanoate <=> (S)-2-Aceto-2-hydroxybutanoate. Pyruvate + 2-Oxobutanoate <=> (S)-2-Aceto-2-hydroxybutanoate + CO2 (R08648, EC 2.2.1.6). Catalysed by acetolactate synthase I/II/III large subunit: FIT94_01845; acetolactate synthase I/III small subunit: ilvN.
7) (S)-2-Aceto-2-hydroxybutanoate <=> (R)-3-Hydroxy-3-methyl-2-oxopentanoate (R05069, EC 1.1.1.86). Catalysed by ketol-acid reductoisomerase: ilvC.
8) (R)-3-Hydroxy-3-methyl-2-oxopentanoate => (R)-2,3-Dihydroxy-3-methylpentanoate. (R)-2,3-Dihydroxy-3-methylpentanoate + NADP+ <=> (R)-3-Hydroxy-3-methyl-2-oxopentanoate + NADPH + H+ (R05068, EC 1.1.1.86). Catalysed by ketol-acid reductoisomerase: ilvC.
9) (R)-2,3-Dihydroxy-3-methylpentanoate <=> (S)-3-Methyl-2-oxopentanoic acid. (R)-2,3-Dihydroxy-3-methylpentanoate <=> (S)-3-Methyl-2-oxopentanoic acid + H2O (R05070, EC 4.2.1.9). Catalysed by dihydroxy-acid dehydratase: ilvD.
10) (S)-3-Methyl-2-oxopentanoic acid <=> L-Isoleucine. Reaction R02199.

## Pimeloyl-ACP biosynthesis, BioC-BioH pathway, malonyl-ACP => pimeloyl-ACP (module M00572, complete in this genome)
1) Malonyl-[acyl-carrier protein] <=> Malonyl-[acp] methyl ester. S-Adenosyl-L-methionine + Malonyl-[acyl-carrier protein] <=> S-Adenosyl-L-homocysteine + Malonyl-[acp] methyl ester (R09543, EC 2.1.1.197). Catalysed by malonyl-CoA O-methyltransferase: bioC (FIT94_01675).
2) Malonyl-[acp] methyl ester <=> 3-Ketoglutaryl-[acp] methyl ester. Malonyl-[acp] methyl ester + Malonyl-[acyl-carrier protein] <=> 3-Ketoglutaryl-[acp] methyl ester + CO2 + Acyl-carrier protein (R10115, EC 2.3.1.179, 2.3.1.41). Catalysed by 3-oxoacyl-[acyl-carrier-protein] synthase I: fabB; 3-oxoacyl-[acyl-carrier-protein] synthase II: fabF.
3) 3-Ketoglutaryl-[acp] methyl ester <=> 3-Hydroxyglutaryl-[acp] methyl ester. 3-Ketoglutaryl-[acp] methyl ester + NADPH + H+ <=> 3-Hydroxyglutaryl-[acp] methyl ester + NADP+ (R10116, EC 1.1.1.100). Catalysed by 3-oxoacyl-[acyl-carrier protein] reductase: fabG.
4) 3-Hydroxyglutaryl-[acp] methyl ester <=> Enoylglutaryl-[acp] methyl ester. 3-Hydroxyglutaryl-[acp] methyl ester <=> Enoylglutaryl-[acp] methyl ester + H2O (R10117, EC 4.2.1.59). Catalysed by 3-hydroxyacyl-[acyl-carrier-protein] dehydratase: fabZ.
5) Enoylglutaryl-[acp] methyl ester <=> Glutaryl-[acp] methyl ester. Reaction R10118.
6) Glutaryl-[acp] methyl ester <=> 3-Ketopimeloyl-[acp] methyl ester. Glutaryl-[acp] methyl ester + Malonyl-[acyl-carrier protein] <=> 3-Ketopimeloyl-[acp] methyl ester + CO2 + Acyl-carrier protein (R10119, EC 2.3.1.179, 2.3.1.41). Catalysed by 3-oxoacyl-[acyl-carrier-protein] synthase I: fabB; 3-oxoacyl-[acyl-carrier-protein] synthase II: fabF.
7) 3-Ketopimeloyl-[acp] methyl ester <=> 3-Hydroxypimeloyl-[acp] methyl ester. 3-Ketopimeloyl-[acp] methyl ester + NADPH + H+ <=> 3-Hydroxypimeloyl-[acp] methyl ester + NADP+ (R10120, EC 1.1.1.100). Catalysed by 3-oxoacyl-[acyl-carrier protein] reductase: fabG.
8) 3-Hydroxypimeloyl-[acp] methyl ester <=> Enoylpimeloyl-[acp] methyl ester. 3-Hydroxypimeloyl-[acp] methyl ester <=> Enoylpimeloyl-[acp] methyl ester + H2O (R10121, EC 4.2.1.59). Catalysed by 3-hydroxyacyl-[acyl-carrier-protein] dehydratase: fabZ.
9) Enoylpimeloyl-[acp] methyl ester <=> Pimeloyl-[acyl-carrier protein] methyl ester. Reaction R10122.
10) Pimeloyl-[acyl-carrier protein] methyl ester <=> Pimeloyl-[acyl-carrier protein]. Pimeloyl-[acyl-carrier protein] methyl ester + H2O <=> Pimeloyl-[acyl-carrier protein] + Methanol (R09725, EC 3.1.1.85). Catalysed by pimeloyl-[acyl-carrier protein] methyl ester esterase: bioH (FIT94_01670).

## Histidine biosynthesis, PRPP => histidine (module M00026, complete in this genome)
1) 5-Phospho-alpha-D-ribose 1-diphosphate <=> 1-(5-Phospho-D-ribosyl)-ATP. 1-(5-Phospho-D-ribosyl)-ATP + Diphosphate <=> ATP + 5-Phospho-alpha-D-ribose 1-diphosphate (R01071, EC 2.4.2.17). Catalysed by ATP phosphoribosyltransferase: FIT94_00800.
2) 1-(5-Phospho-D-ribosyl)-ATP <=> Phosphoribosyl-AMP. Reaction R04035.
3) Phosphoribosyl-AMP <=> 5-(5-Phospho-D-ribosylaminoformimino)-1-(5-phosphoribosyl)-imidazole-4-carboxamide. Phosphoribosyl-AMP + H2O <=> 5-(5-Phospho-D-ribosylaminoformimino)-1-(5-phosphoribosyl)-imidazole-4-carboxamide (R04037, EC 3.5.4.19). Catalysed by phosphoribosyl-AMP cyclohydrolase: hisI (FIT94_00835).
4) 5-(5-Phospho-D-ribosylaminoformimino)-1-(5-phosphoribosyl)-imidazole-4-carboxamide <=> N-(5'-Phospho-D-1'-ribulosylformimino)-5-amino-1-(5''-phospho-D-ribosyl)-4-imidazolecarboxamide (R04640, EC 5.3.1.16). Catalysed by phosphoribosylformimino-5-aminoimidazole carboxamide ribotide isomerase: hisA (FIT94_00825).
5) N-(5'-Phospho-D-1'-ribulosylformimino)-5-amino-1-(5''-phospho-D-ribosyl)-4-imidazolecarboxamide <=> D-erythro-1-(Imidazol-4-yl)glycerol 3-phosphate. N-(5'-Phospho-D-1'-ribulosylformimino)-5-amino-1-(5''-phospho-D-ribosyl)-4-imidazolecarboxamide + L-Glutamine <=> D-erythro-1-(Imidazol-4-yl)glycerol 3-phosphate + 1-(5'-Phosphoribosyl)-5-amino-4-imidazolecarboxamide + L-Glutamate (R04558, EC 4.3.2.10). Catalysed by imidazole glycerol-phosphate synthase subunit HisF: hisF (FIT94_00830); imidazole glycerol-phosphate synthase subunit HisH: hisH (FIT94_00820).
6) D-erythro-1-(Imidazol-4-yl)glycerol 3-phosphate <=> 3-(Imidazol-4-yl)-2-oxopropyl phosphate. D-erythro-1-(Imidazol-4-yl)glycerol 3-phosphate <=> 3-(Imidazol-4-yl)-2-oxopropyl phosphate + H2O (R03457, EC 4.2.1.19). Catalysed by imidazoleglycerol-phosphate dehydratase: hisB (FIT94_00815).
7) 3-(Imidazol-4-yl)-2-oxopropyl phosphate <=> L-Histidinol phosphate. Reaction R03243.
8) L-Histidinol phosphate <=> L-Histidinol. Reaction R03013.
9) L-Histidinol <=> L-Histidinal. L-Histidinol + NAD+ <=> L-Histidinal + NADH + H+ (R03012, EC 1.1.1.23). Catalysed by histidinol dehydrogenase: hisD (FIT94_00805).
10) L-Histidinal <=> L-Histidine. L-Histidinal + H2O + NAD+ <=> L-Histidine + NADH + H+ (R01163, EC 1.1.1.23). Catalysed by histidinol dehydrogenase: hisD.

## Lysine biosynthesis, succinyl-DAP pathway, aspartate => lysine (module M00016, complete in this genome)
1) L-Aspartate <=> 4-Phospho-L-aspartate. Reaction R00480.
2) 4-Phospho-L-aspartate <=> L-Aspartate 4-semialdehyde. L-Aspartate 4-semialdehyde + Orthophosphate + NADP+ <=> 4-Phospho-L-aspartate + NADPH + H+ (R02291, EC 1.2.1.11). Catalysed by aspartate-semialdehyde dehydrogenase: asd (FIT94_03075).
3) L-Aspartate 4-semialdehyde <=> (2S,4S)-4-Hydroxy-2,3,4,5-tetrahydrodipicolinate. Reaction R10147.
4) (2S,4S)-4-Hydroxy-2,3,4,5-tetrahydrodipicolinate <=> 2,3,4,5-Tetrahydrodipicolinate. 2,3,4,5-Tetrahydrodipicolinate + NAD+ + H2O <=> (2S,4S)-4-Hydroxy-2,3,4,5-tetrahydrodipicolinate + NADH + H+ (R04198, EC 1.17.1.8). Catalysed by 4-hydroxy-tetrahydrodipicolinate reductase: dapB (FIT94_04740). Alternatively: 2,3,4,5-Tetrahydrodipicolinate + NADP+ + H2O <=> (2S,4S)-4-Hydroxy-2,3,4,5-tetrahydrodipicolinate + NADPH + H+ (R04199, EC 1.17.1.8). Catalysed by 4-hydroxy-tetrahydrodipicolinate reductase: dapB.
5) 2,3,4,5-Tetrahydrodipicolinate <=> N-Succinyl-2-L-amino-6-oxoheptanedioate. Succinyl-CoA + 2,3,4,5-Tetrahydrodipicolinate + H2O <=> CoA + N-Succinyl-2-L-amino-6-oxoheptanedioate (R04365, EC 2.3.1.117). Catalysed by 2,3,4,5-tetrahydropyridine-2,6-dicarboxylate N-succinyltransferase: dapD (FIT94_02075).
6) N-Succinyl-2-L-amino-6-oxoheptanedioate <=> N-Succinyl-LL-2,6-diaminoheptanedioate. Reaction R04475.
7) N-Succinyl-LL-2,6-diaminoheptanedioate <=> LL-2,6-Diaminoheptanedioate. N-Succinyl-LL-2,6-diaminoheptanedioate + H2O <=> Succinate + LL-2,6-Diaminoheptanedioate (R02734, EC 3.5.1.18). Catalysed by succinyl-diaminopimelate desuccinylase: dapE (FIT94_02065).
8) LL-2,6-Diaminoheptanedioate <=> meso-2,6-Diaminoheptanedioate (R02735, EC 5.1.1.7). Catalysed by diaminopimelate epimerase: dapF (FIT94_00465).
9) meso-2,6-Diaminoheptanedioate <=> L-Lysine. meso-2,6-Diaminoheptanedioate <=> L-Lysine + CO2 (R00451, EC 4.1.1.20). Catalysed by diaminopimelate decarboxylase: lysA (FIT94_06180).

## UDP-MurNAc biosynthesis, Fru-6P => UDP-MurNAc (module M00995, complete in this genome)
1) D-Fructose 6-phosphate <=> D-Glucosamine 6-phosphate. L-Glutamine + D-Fructose 6-phosphate <=> L-Glutamate + D-Glucosamine 6-phosphate (R00768, EC 2.6.1.16). Catalysed by glutamine---fructose-6-phosphate transaminase (isomerizing): glmS (FIT94_06580).
2) D-Glucosamine 6-phosphate <=> alpha-D-Glucosamine 1-phosphate. alpha-D-Glucosamine 1-phosphate <=> D-Glucosamine 6-phosphate (R02060, EC 5.4.2.10). Catalysed by phosphoglucosamine mutase: glmM (FIT94_04695).
3) alpha-D-Glucosamine 1-phosphate <=> N-Acetyl-alpha-D-glucosamine 1-phosphate. Acetyl-CoA + alpha-D-Glucosamine 1-phosphate <=> CoA + N-Acetyl-alpha-D-glucosamine 1-phosphate (R05332, EC 2.3.1.157). Catalysed by bifunctional UDP-N-acetylglucosamine pyrophosphorylase / glucosamine-1-phosphate N-acetyltransferase: glmU (FIT94_06585).
4) N-Acetyl-alpha-D-glucosamine 1-phosphate <=> UDP-N-acetyl-alpha-D-glucosamine. UTP + N-Acetyl-alpha-D-glucosamine 1-phosphate <=> Diphosphate + UDP-N-acetyl-alpha-D-glucosamine (R00416, EC 2.7.7.23). Catalysed by bifunctional UDP-N-acetylglucosamine pyrophosphorylase / glucosamine-1-phosphate N-acetyltransferase: glmU.
5) UDP-N-acetyl-alpha-D-glucosamine <=> UDP-N-acetyl-3-(1-carboxyvinyl)-D-glucosamine. Phosphoenolpyruvate + UDP-N-acetyl-alpha-D-glucosamine <=> UDP-N-acetyl-3-(1-carboxyvinyl)-D-glucosamine + Orthophosphate (R00660, EC 2.5.1.7). Catalysed by UDP-N-acetylglucosamine 1-carboxyvinyltransferase: murA (FIT94_00795).
6) UDP-N-acetyl-3-(1-carboxyvinyl)-D-glucosamine <=> UDP-N-acetylmuramate. UDP-N-acetylmuramate + NAD+ <=> UDP-N-acetyl-3-(1-carboxyvinyl)-D-glucosamine + NADH + H+ (R03191, EC 1.3.1.98). Catalysed by UDP-N-acetylmuramate dehydrogenase: murB (FIT94_05440). Alternatively: UDP-N-acetylmuramate + NADP+ <=> UDP-N-acetyl-3-(1-carboxyvinyl)-D-glucosamine + NADPH + H+ (R03192, EC 1.3.1.98). Catalysed by UDP-N-acetylmuramate dehydrogenase: murB.

## Shikimate pathway, phosphoenolpyruvate + erythrose-4P => chorismate (module M00022, complete in this genome)
1) Phosphoenolpyruvate + D-Erythrose 4-phosphate <=> 2-Dehydro-3-deoxy-D-arabino-heptonate 7-phosphate. Phosphoenolpyruvate + D-Erythrose 4-phosphate + H2O <=> 2-Dehydro-3-deoxy-D-arabino-heptonate 7-phosphate + Orthophosphate (R01826, EC 2.5.1.54). Catalysed by 3-deoxy-7-phosphoheptulonate synthase: aroF (FIT94_03160).
2) 2-Dehydro-3-deoxy-D-arabino-heptonate 7-phosphate <=> 3-Dehydroquinate. 2-Dehydro-3-deoxy-D-arabino-heptonate 7-phosphate <=> 3-Dehydroquinate + Orthophosphate (R03083, EC 4.2.3.4). Catalysed by 3-dehydroquinate synthase: aroB (FIT94_06005).
3) 3-Dehydroquinate <=> 3-Dehydroshikimate. 3-Dehydroquinate <=> 3-Dehydroshikimate + H2O (R03084, EC 4.2.1.10). Catalysed by 3-dehydroquinate dehydratase II: aroQ (FIT94_00045).
4) 3-Dehydroshikimate <=> Shikimate. Shikimate + NADP+ <=> 3-Dehydroshikimate + NADPH + H+ (R02413, EC 1.1.1.25). Catalysed by shikimate dehydrogenase: aroE (FIT94_05940).
5) Shikimate <=> Shikimate 3-phosphate. Reaction R02412.
6) Shikimate 3-phosphate <=> 5-O-(1-Carboxyvinyl)-3-phosphoshikimate. Phosphoenolpyruvate + Shikimate 3-phosphate <=> Orthophosphate + 5-O-(1-Carboxyvinyl)-3-phosphoshikimate (R03460, EC 2.5.1.19). Catalysed by 3-phosphoshikimate 1-carboxyvinyltransferase: aroA (FIT94_02860).
7) 5-O-(1-Carboxyvinyl)-3-phosphoshikimate <=> Chorismate. 5-O-(1-Carboxyvinyl)-3-phosphoshikimate <=> Chorismate + Orthophosphate (R01714, EC 4.2.3.5). Catalysed by chorismate synthase: aroC (FIT94_01780).

## Pentose phosphate pathway, oxidative phase, glucose-6P => ribulose-5P (module M00006, complete in this genome)
1) beta-D-Glucose 6-phosphate <=> D-Glucono-1,5-lactone 6-phosphate. beta-D-Glucose 6-phosphate + NADP+ <=> D-Glucono-1,5-lactone 6-phosphate + NADPH + H+ (R02736, EC 1.1.1.363, 1.1.1.49). Catalysed by glucose-6-phosphate 1-dehydrogenase: zwf (FIT94_02810). Alternatively: beta-D-Glucose 6-phosphate + NAD+ <=> D-Glucono-1,5-lactone 6-phosphate + NADH + H+ (R10907, EC 1.1.1.363). Catalysed by glucose-6-phosphate 1-dehydrogenase: zwf.
2) D-Glucono-1,5-lactone 6-phosphate <=> 6-Phospho-D-gluconate. D-Glucono-1,5-lactone 6-phosphate + H2O <=> 6-Phospho-D-gluconate (R02035, EC 3.1.1.31). Catalysed by 6-phosphogluconolactonase: pgl (FIT94_02820).
3) 6-Phospho-D-gluconate <=> D-Ribulose 5-phosphate. 6-Phospho-D-gluconate + NADP+ <=> D-Ribulose 5-phosphate + CO2 + NADPH + H+ (R01528, EC 1.1.1.44). Catalysed by 6-phosphogluconate dehydrogenase: gnd (FIT94_02815). Alternatively: 6-Phospho-D-gluconate + NAD+ <=> D-Ribulose 5-phosphate + CO2 + NADH + H+ (R10221, EC 1.1.1.343). Catalysed by 6-phosphogluconate dehydrogenase: gnd.

## Heme biosynthesis, plants and bacteria, glutamate => heme (module M00121, complete in this genome)
1) L-Glutamate <=> L-Glutamyl-tRNA(Glu). tRNA(Glu) + L-Glutamate + ATP <=> L-Glutamyl-tRNA(Glu) + Diphosphate + AMP (R05578, EC 6.1.1.17). Catalysed by glutamyl-tRNA synthetase: gltX (FIT94_03935).
2) L-Glutamyl-tRNA(Glu) <=> (S)-4-Amino-5-oxopentanoate. Reaction R04109.
3) (S)-4-Amino-5-oxopentanoate <=> 5-Aminolevulinate. 5-Aminolevulinate <=> (S)-4-Amino-5-oxopentanoate (R02272, EC 5.4.3.8). Catalysed by glutamate-1-semialdehyde 2,1-aminomutase: hemL (FIT94_06485).
4) 5-Aminolevulinate <=> Porphobilinogen. 2 5-Aminolevulinate <=> Porphobilinogen + 2 H2O (R00036, EC 4.2.1.24). Catalysed by porphobilinogen synthase: hemB (FIT94_06025).
5) Porphobilinogen <=> Hydroxymethylbilane. 4 Porphobilinogen + H2O <=> Hydroxymethylbilane + 4 Ammonia (R00084, EC 2.5.1.61). Catalysed by hydroxymethylbilane synthase: hemC (FIT94_00085).
6) Hydroxymethylbilane <=> Uroporphyrinogen III. Reaction R03165.
7) Uroporphyrinogen III <=> Coproporphyrinogen III. Reaction R03197.
8) Coproporphyrinogen III <=> Protoporphyrinogen IX. Coproporphyrinogen III + Oxygen <=> Protoporphyrinogen IX + 2 CO2 + 2 H2O (R03220, EC 1.3.3.3). Catalysed by coproporphyrinogen III oxidase: hemF (FIT94_01180).
9) Protoporphyrinogen IX <=> Protoporphyrin. Reaction R03222 or R09489 or R12605.
10) Protoporphyrin <=> Heme. Reaction R00310.

## ADP-LDmanHep biosynthesis, sedoheptulose-7P => ADP-LDmanHep (module M00064, complete in this genome)
1) Sedoheptulose 7-phosphate <=> D-glycero-beta-D-manno-Heptose 7-phosphate. Reaction R05645.
2) D-glycero-beta-D-manno-Heptose 7-phosphate <=> D-glycero-beta-D-manno-Heptose 1,7-bisphosphate. ATP + D-glycero-beta-D-manno-Heptose 7-phosphate <=> ADP + D-glycero-beta-D-manno-Heptose 1,7-bisphosphate (R05646, EC 2.7.1.167). Catalysed by D-beta-D-heptose 7-phosphate kinase / D-beta-D-heptose 1-phosphate adenosyltransferase: rfaE2 (FIT94_04785).
3) D-glycero-beta-D-manno-Heptose 1,7-bisphosphate <=> D-glycero-beta-D-manno-Heptose 1-phosphate. D-glycero-beta-D-manno-Heptose 1,7-bisphosphate + H2O <=> D-glycero-beta-D-manno-Heptose 1-phosphate + Orthophosphate (R05647, EC 3.1.3.82). Catalysed by D-glycero-D-manno-heptose 1,7-bisphosphate phosphatase: gmhB (FIT94_05040).
4) D-glycero-beta-D-manno-Heptose 1-phosphate <=> ADP-D-glycero-beta-D-manno-heptose. ATP + D-glycero-beta-D-manno-Heptose 1-phosphate <=> Diphosphate + ADP-D-glycero-beta-D-manno-heptose (R05644, EC 2.7.7.70). Catalysed by D-beta-D-heptose 7-phosphate kinase / D-beta-D-heptose 1-phosphate adenosyltransferase: rfaE2.
5) ADP-D-glycero-beta-D-manno-heptose <=> ADP-L-glycero-beta-D-manno-heptose (R05176, EC 5.1.3.20). Catalysed by ADP-L-glycero-D-manno-heptose 6-epimerase: rfaD (FIT94_04775).

## Citrate cycle, first carbon oxidation, oxaloacetate => 2-oxoglutarate (module M00010, complete in this genome)
1) Oxaloacetate + Acetyl-CoA <=> Citrate. Citrate + CoA <=> Acetyl-CoA + H2O + Oxaloacetate (R00351, EC 2.3.3.1). Catalysed by citrate synthase: gltA (FIT94_00225).
2) Citrate <=> Isocitrate. Citrate <=> cis-Aconitate + H2O (R01325, EC 4.2.1.3). Catalysed by aconitate hydratase 2 / 2-methylisocitrate dehydratase: acnB (FIT94_03850). Then: Isocitrate <=> cis-Aconitate + H2O (R01900, EC 4.2.1.3). Catalysed by aconitate hydratase 2 / 2-methylisocitrate dehydratase: acnB. Alternatively: Citrate <=> Isocitrate (R01324, EC 4.2.1.3). Catalysed by aconitate hydratase 2 / 2-methylisocitrate dehydratase: acnB.
3) Isocitrate <=> 2-Oxoglutarate. Reaction R01899 then R00268 or R00267 or R00709.

## Pentose phosphate pathway, non-oxidative phase, fructose-6P => ribose-5P (module M00007, complete in this genome)
1) D-Fructose 6-phosphate + D-Glyceraldehyde 3-phosphate <=> D-Erythrose 4-phosphate + D-Xylulose 5-phosphate (R01067, EC 2.2.1.1). Catalysed by transketolase: tkt (FIT94_05375).
